One subsystem of AGORA2 Streptococcus agalactiae CCUG 44074, a genome-scale metabolic model of Streptococcus agalactiae CCUG 44074, version 2.01: 11 reactions and 11 genes.

1. adenylsuccinate lyase, EC 4.3.2.2
   N6-(1,2-Dicarboxyethyl)-AMP <=> AMP + Fumarate  (cytosol)
   Genes: (SAG0069_RS120330 or WP_000893937.1) or (SAG0069_RS120330 or WP_000893937.1)
   Rhea 16856; KEGG R01083; MetaNetX MNXR95493

2. adenylosuccinate lyase, EC 4.3.2.2
   (S)-2-[5-Amino-1-(5-phospho-D-ribosyl)imidazole-4-carboxamido]succinate <=> 5-Amino-1-(5-Phospho-D-ribosyl)imidazole-4-carboxamide + Fumarate  (cytosol)
   Genes: (WP_000893937.1 or SAG0069_RS120330) or (SAG0069_RS120330 or WP_000893937.1)
   MetaNetX MNXR95494

3. Phosphoribosylaminoimidazolecarboxamide Formyltransferase, EC 2.1.2.3
   10-Formyltetrahydrofolate + 5-Amino-1-(5-Phospho-D-ribosyl)imidazole-4-carboxamide <=> 5-Formamido-1-(5-phospho-D-ribosyl)imidazole-4-carboxamide + 5,6,7,8-Tetrahydrofolate  (cytosol)
   Genes: 1105262.3.58_12.peg
   Rhea 22195; KEGG R04560; MetaNetX MNXR95639

4. IMP Cyclohydrolase, EC 2.1.2.3, 3.5.4.10
   H2O + IMP <=> 5-Formamido-1-(5-phospho-D-ribosyl)imidazole-4-carboxamide  (cytosol)
   Genes: 1105262.3.58_12.peg
   Rhea 18448; KEGG R01127; MetaNetX MNXR100783

5. Glutamine Phosphoribosyldiphosphate Amidotransferase, EC 2.4.2.14
   L-glutamine + H2O + 5-Phospho-alpha-D-ribose 1-diphosphate => L-glutamate + Diphosphate + 5-Phospho-beta-D-ribosylamine  (cytosol)
   Genes: 1105262.3.62.peg
   Rhea 14908; KEGG R01072; MetaNetX MNXR100287

6. phosphoribosylglycinamide synthetase, EC 6.3.4.13
   ATP + Glycine + 5-Phospho-beta-D-ribosylamine => ADP + N1-(5-Phospho-D-ribosyl)glycinamide + H+ + phosphate  (cytosol)
   Genes: 1105262.3.45.peg
   MetaNetX MNXR69784

7. phosphoribosylglycinamide formyltransferase, irreversible, EC 2.1.2.2
   10-Formyltetrahydrofolate + N1-(5-Phospho-D-ribosyl)glycinamide => N2-Formyl-N1-(5-phospho-D-ribosyl)glycinamide + H+ + 5,6,7,8-Tetrahydrofolate  (cytosol)
   Genes: 1105262.3.60_3.peg
   MetaNetX MNXR2551

8. Phosphoribosylformylglycinamidine Synthase, EC 6.3.5.3
   ATP + N2-Formyl-N1-(5-phospho-D-ribosyl)glycinamide + L-glutamine + H2O => ADP + 2-(Formamido)-N1-(5-phospho-D-ribosyl)acetamidine + L-glutamate + H+ + phosphate  (cytosol)
   Genes: 1105262.3.63_5_6.peg or 1105262.3.63_5_6.peg
   MetaNetX MNXR103165

9. phosphoribosylaminoimidazole synthase, EC 6.3.3.1
   ATP + 2-(Formamido)-N1-(5-phospho-D-ribosyl)acetamidine => ADP + 5-amino-1-(5-phospho-D-ribosyl)imidazole + 2 H+ + phosphate  (cytosol)
   Genes: 1105262.3.61_8.peg
   MetaNetX MNXR103157

10. Phosphoribosylaminoimidazole carboxylase, EC 4.1.1.21
   5-amino-1-(5-phospho-D-ribosyl)imidazole + ATP + Bicarbonate => 5-amino-1-(5-phospho-D-ribosyl)imidazole-4-carboxylate + ADP + H+ + phosphate  (cytosol)
   Genes: 1105262.3.43_9.peg or 1105262.3.44_22.peg
   MetaNetX MNXR79878

11. phosphoribosylaminoimidazolesuccinocarboxamide synthase, EC 6.3.2.6
   5-amino-1-(5-phospho-D-ribosyl)imidazole-4-carboxylate + L-aspartate + ATP => (S)-2-[5-Amino-1-(5-phospho-D-ribosyl)imidazole-4-carboxamido]succinate + ADP + H+ + phosphate  (cytosol)
   Genes: 1105262.3.64_10.peg
   MetaNetX MNXR103158

Genes: SAG0069_RS120330, WP_000893937.1, 1105262.3.58_12.peg, 1105262.3.43_9.peg, 1105262.3.44_22.peg, 1105262.3.60_3.peg, 1105262.3.62.peg, 1105262.3.45.peg, 1105262.3.61_8.peg, 1105262.3.64_10.peg, 1105262.3.63_5_6.peg

Subsystem: Purine synthesis